Alternate Carbon Metabolism in Escherichia coli Nissle 1917 (genome 316435.10) (part 1 of 2)
Subsystem of BiGGr 316435_10, a genome-scale metabolic model of Escherichia coli Nissle 1917 (genome 316435.10). It holds 233 reactions and 189 genes.
The model file names no subsystems; reactions are grouped by the subsystem or pathway that their identifiers have in BiGG, VMH, KEGG or MetaCyc, so a group may be only a fragment of its pathway.

1. phosphopentomutase (PPM), EC 5.4.2, 5.4.2.2, 5.4.2.7
   alpha-D-ribose 1-phosphate(2-) ⇌ D-ribofuranose 5-phosphate(2-)  (cytosol)
   Genes: OOFGMAPI_04841
   Rhea 18793

2. ribose 5-phosphate phosphatase (R5PP)
   H2O + D-ribofuranose 5-phosphate(2-) → phosphate + D-ribofuranose  (cytosol)
   Genes: OOFGMAPI_00835 or OOFGMAPI_02880 or OOFGMAPI_00690 or OOFGMAPI_02548 or OOFGMAPI_04090
   Rhea 29471

3. ribokinase (RBK), EC 2.7.1.15
   ATP(4-) + D-ribofuranose → ADP(3-) + hydron + D-ribofuranose 5-phosphate(2-)  (cytosol)
   Genes: OOFGMAPI_04144
   Rhea 13697

4. Propionate kinase (PPAKr), EC 2.7.2.15
   ADP(3-) + propanoyl phosphate(2-) ⇌ ATP(4-) + propionate  (cytosol)
   Genes: OOFGMAPI_03444
   Rhea 23148

5. xylulokinase (XYLK), EC 2.7.1.17
   ATP(4-) + D-xylulose → ADP(3-) + hydron + D-xylulose 5-phosphate(2-)  (cytosol)
   Genes: OOFGMAPI_00061 or OOFGMAPI_03923
   Rhea 10964

6. galactokinase (GALKr), EC 2.7.1.6
   ATP(4-) + alpha-D-galactose ⇌ ADP(3-) + alpha-D-galactose 1-phosphate(2-) + hydron  (cytosol)
   Genes: OOFGMAPI_00770
   Rhea 13553

7. UDPglucose--hexose-1-phosphate uridylyltransferase (UGLT), EC 2.7.7.12
   alpha-D-galactose 1-phosphate(2-) + UDP-alpha-D-glucose(2-) ⇌ D-glucopyranose 1-phosphate(2-) + UDP-alpha-D-galactose(2-)  (cytosol)
   Genes: OOFGMAPI_00771

8. phosphoglucomutase (PGMT), EC 5.4.2.2, 5.4.2.5, 5.4.2.8
   D-glucopyranose 1-phosphate(2-) ⇌ D-glucopyranose 6-phosphate(2-)  (cytosol)
   Genes: OOFGMAPI_02880 or OOFGMAPI_00713 or OOFGMAPI_01517

9. alpha,alpha-trehalose-phosphate synthase (UDP-forming) (TRE6PS), EC 2.4.1.15
   D-glucopyranose 6-phosphate(2-) + UDP-alpha-D-glucose(2-) → hydron + alpha,alpha-trehalose 6-phosphate(2-) + UDP(3-)  (cytosol)
   Genes: OOFGMAPI_02065
   Rhea 18889

10. lacaldehyde reductase (S-propane-1,2-diol forming) (LCARS), EC 1.1.1.77
   hydron + (S)-lactaldehyde + NADH(2-) ⇌ (S)-propane-1,2-diol + NAD(1-)  (cytosol)
   Genes: OOFGMAPI_03001
   Rhea 15933

11. aldehyde dehydrogenase (butanal, NAD) (ALDD4)
   butanal + H2O + NAD(1-) → butyrate + 2 hydron + NADH(2-)  (cytosol)
   Rhea 69088

12. Acetyl-CoA:butyrate-CoA transferase (BUTCT), EC 2.8.3.8
   acetyl-CoA(4-) + butyrate → acetate + butyryl-CoA(4-)  (cytosol)
   Genes: OOFGMAPI_02481 and OOFGMAPI_02480
   Rhea 30071

13. alcohol dehydrogenase (glycerol) (ALCD19), EC 1.1.1.21, 1.1.1.72
   D-glyceraldehyde + hydron + NADH(2-) ⇌ glycerol + NAD(1-)  (cytosol)
   Genes: OOFGMAPI_01631 or OOFGMAPI_01439
   Rhea 30027

14. glycerol kinase (GLYK), EC 2.7.1.30
   ATP(4-) + glycerol → ADP(3-) + sn-glycerol 3-phosphate(2-) + hydron  (cytosol)
   Genes: OOFGMAPI_04349
   Rhea 21644

15. glycerol-3-phosphatase (G3PT), EC 3.1.3.2, 3.1.3.21
   sn-glycerol 3-phosphate(2-) + H2O → glycerol + phosphate  (cytosol)
   Genes: OOFGMAPI_00835 or OOFGMAPI_00690
   Rhea 66372

16. Glycerol dehydrogenase (GLYCDx), EC 1.1.1.6
   glycerol + NAD(1-) → dihydroxyacetone + hydron + NADH(2-)  (cytosol)
   Genes: OOFGMAPI_04383
   Rhea 13769

17. Dihydroxyacetone phosphotransferase (DHAPT), EC 2.7.1.121
   dihydroxyacetone + phosphonatoenolpyruvate → glycerone phosphate(2-) + pyruvate  (cytosol)
   Genes: OOFGMAPI_01393 and OOFGMAPI_01391 and OOFGMAPI_02659 and OOFGMAPI_02658 and OOFGMAPI_01392
   Rhea 18381

18. Rhamnulose-1-phosphate aldolase (RMPA), EC 4.1.2.19
   L-rhamnulose 1-phosphate(2-) ⇌ glycerone phosphate(2-) + (S)-lactaldehyde  (cytosol)
   Genes: OOFGMAPI_04325
   Rhea 19689

19. Tagatose-bisphosphate aldolase (TGBPA), EC 4.1.2.40
   D-tagatofuranose 1,6-bisphosphate(4-) ⇌ glycerone phosphate(2-) + glyceraldehyde 3-phosphate(2-)  (cytosol)
   Genes: (OOFGMAPI_03460 and OOFGMAPI_03469) or (OOFGMAPI_02350 and OOFGMAPI_02351)

20. glycerol-3-phosphate dehydrogenase (NADP) (G3PD2), EC 1.1.1.94
   sn-glycerol 3-phosphate(2-) + NADP(3-) ⇌ glycerone phosphate(2-) + hydron + NADPH(4-)  (cytosol)
   Genes: OOFGMAPI_03964
   Rhea 11096

21. L-fuculose 1-phosphate aldolase (FCLPA), EC 4.1.2.17
   L-fuculose 1-phosphate(2-) ⇌ glycerone phosphate(2-) + (S)-lactaldehyde  (cytosol)
   Genes: OOFGMAPI_02939 or OOFGMAPI_03002
   Rhea 12933

22. alkaline phosphatase (ALKP), EC 3.1.3, 3.1.3.1, 3.1.3.2
   glycerone phosphate(2-) + H2O → dihydroxyacetone + phosphate  (cytosol)
   Genes: OOFGMAPI_02880
   Rhea 51728

23. lactaldehyde dehydrogenase (LCADi), EC 1.2.1.22
   H2O + (S)-lactaldehyde + NAD(1-) → 2 hydron + (S)-lactate + NADH(2-)  (cytosol)
   Genes: OOFGMAPI_01568
   Rhea 14277

24. sorbitol-6-phosphate dehydrogenase (SBTPD), EC 1.1.1.140
   NAD(1-) + D-glucitol 6-phosphate(2-) ⇌ beta-D-fructofuranose 6-phosphate(2-) + hydron + NADH(2-)  (cytosol)
   Genes: OOFGMAPI_02898
   Rhea 19837

25. mannose-6-phosphate isomerase (MAN6PI), EC 5.3.1.8
   alpha-D-mannose 6-phosphate(2-) ⇌ beta-D-fructofuranose 6-phosphate(2-)  (cytosol)
   Genes: OOFGMAPI_01723

26. mannitol-1-phosphate 5-dehydrogenase (M1PD), EC 1.1.1.17
   D-mannitol 1-phosphate(2-) + NAD(1-) ⇌ beta-D-fructofuranose 6-phosphate(2-) + hydron + NADH(2-)  (cytosol)
   Genes: OOFGMAPI_03953
   Rhea 19661

27. D-fructose 6-phosphate phosphatase (F6PP)
   beta-D-fructofuranose 6-phosphate(2-) + H2O → beta-D-fructofuranose + phosphate  (cytosol)
   Genes: OOFGMAPI_00835 or OOFGMAPI_04090 or OOFGMAPI_02880 or OOFGMAPI_02548 or OOFGMAPI_04221

28. xylose isomerase (XYLI2), EC 5.3.1.5
   D-glucopyranose ⇌ beta-D-fructofuranose  (cytosol)
   Genes: OOFGMAPI_03924

29. hexokinase (D-fructose:ATP) (HEX7), EC 2.7.1.1, 2.7.1.4
   ATP(4-) + beta-D-fructofuranose → ADP(3-) + beta-D-fructofuranose 6-phosphate(2-) + hydron  (cytosol)
   Genes: OOFGMAPI_00455

30. Allulose 6-phosphate epimerase (ALLULPE), EC 5.1.3, 5.1.3.-
   D-psicose 6-phosphate(2-) ⇌ beta-D-fructofuranose 6-phosphate(2-)  (cytosol)
   Genes: OOFGMAPI_04557

31. Galactitol-1-phosphate dehydrogenase (GLTPD), EC 1.1.1.251, 1.1.1.
   galactitol 1-phosphate(2-) + NAD(1-) ⇌ hydron + NADH(2-) + D-tagatopyranose 1-phosphate(2-)  (cytosol)
   Genes: OOFGMAPI_02346

32. Mannonate oxidoreductase (MANAO), EC 1.1.1.57
   D-mannonate + NAD(1-) ⇌ D-fructofuranuronate + hydron + NADH(2-)  (cytosol)
   Genes: (OOFGMAPI_01688 and OOFGMAPI_03333) and OOFGMAPI_04776

33. glucuronate isomerase (D-glucuronate) (GUI1), EC 5.3.1.12
   D-glucopyranuronate ⇌ D-fructofuranuronate  (cytosol)
   Genes: OOFGMAPI_03423
   Rhea 13049

34. tagaturonate reductase (TAGURr), EC 1.1.1.58
   D-altronate + NAD(1-) ⇌ hydron + NADH(2-) + D-tagaturonate  (cytosol)
   Genes: OOFGMAPI_01663
   Rhea 17813

35. 2-dehydro-L-gulonate reductase (NADH) (2DGULRx)
   2-dehydro-L-idonate + hydron + NADH(2-) → L-idonate + NAD(1-)  (cytosol)
   Genes: OOFGMAPI_03912
   Rhea 27818

36. L-idonate 5-dehydrogenase (IDOND), EC 1.1.1.264, 1.1.1.366
   5-dehydro-D-gluconate + hydron + NADH(2-) ⇌ L-idonate + NAD(1-)  (cytosol)
   Genes: GAP
   Rhea 21172

37. ureidoglycolate dehydrogenase (URDGLYCD), EC 1.1.1.154, 1.1.1.350
   NAD(1-) + (-)-ureidoglycolate → hydron + NADH(2-) + oxalurate  (cytosol)
   Genes: OOFGMAPI_00576
   Rhea 15329

38. 2,5-diketo-D-gluconate reductase (NADPH) (DKGLCNR2y), EC 1.1.1, 1.1.1.215
   2,5-didehydro-D-gluconate + hydron + NADPH(4-) → 5-dehydro-D-gluconate + NADP(3-)  (cytosol)
   Genes: OOFGMAPI_03912
   Rhea 27634

39. 5-keto-D-gluconate 5-reductase (5DKGR)
   D-gluconate + NAD(1-) ⇌ 5-dehydro-D-gluconate + hydron + NADH(2-)  (cytosol)
   Genes: OOFGMAPI_03070
   Rhea 23940

40. L-indonate 5-dehydrogenase (NADP) (IDOND2), EC 1.1.1.264
   5-dehydro-D-gluconate + hydron + NADPH(4-) → L-idonate + NADP(3-)  (cytosol)
   Genes: GAP
   Rhea 21176

41. aldehyde dehydrogenase (acetaldehyde, NADP) (ALDD2y), EC 1.2.1.-, 1.2.1.4, 1.2.1.5
   acetaldehyde + H2O + NADP(3-) → acetate + 2 hydron + NADPH(4-)  (cytosol)
   Genes: OOFGMAPI_05116 or OOFGMAPI_03327 or OOFGMAPI_03321 or OOFGMAPI_00559 or OOFGMAPI_04758
   Rhea 25298

42. 2-dehydro-L-gulonate reductase (NADPH) (2DGULRy)
   2-dehydro-L-idonate + hydron + NADPH(4-) → L-idonate + NADP(3-)  (cytosol)
   Genes: OOFGMAPI_03912
   Rhea 29839

43. aldehyde dehydrogenase (propanal, NADP) (ALDD3y)
   H2O + NADP(3-) + propanal → 2 hydron + NADPH(4-) + propionate  (cytosol)
   Genes: OOFGMAPI_05116 or OOFGMAPI_04758 or OOFGMAPI_03327
   Rhea 27918

44. Hydroxypyruvate reductase (NADPH) (HPYRRy), EC 1.1.1, 1.1.1.79, 1.1.1.81
   hydron + 3-hydroxypyruvate + NADPH(4-) → D-glycerate + NADP(3-)  (cytosol)
   Genes: OOFGMAPI_01157 or OOFGMAPI_03912
   Rhea 18657

45. tartronate semialdehyde reductase (HOXPRx), EC 1.1.1, 1.1.1.60
   2-hydroxy-3-oxopropanoate + hydron + NADH(2-) ⇌ D-glycerate + NAD(1-)  (cytosol)
   Genes: OOFGMAPI_00569 or OOFGMAPI_03449
   Rhea 18845

46. L-galactonate oxidoreductase (GALCTLO), EC 1.1.1.
   L-galactonate + NAD(1-) → hydron + NADH(2-) + D-tagaturonate  (cytosol)
   Genes: OOFGMAPI_03334
   Rhea 30183

47. 3-keto-L-gulonate 6-phosphate decarboxylase (KG6PDC), EC 4.1.1.85
   3-dehydro-L-gulonate 6-phosphate + hydron → CO2 + L-xylulose 5-phosphate(2-)  (cytosol)
   Genes: OOFGMAPI_04688 or OOFGMAPI_03941
   Rhea 14353

48. L-xylulose 5-phosphate 3-epimerase (X5PL3E), EC 5.-.-.-, 5.1.3.22
   L-xylulose 5-phosphate(2-) → L-ribulose 5-phosphate(2-)  (cytosol)
   Genes: OOFGMAPI_04689 or OOFGMAPI_05118
   Rhea 18497

49. L-ribulose-phosphate 4-epimerase (RBP4E), EC 5.1.3.4
   L-ribulose 5-phosphate(2-) ⇌ D-xylulose 5-phosphate(2-)  (cytosol)
   Genes: OOFGMAPI_00059 or OOFGMAPI_04690 or OOFGMAPI_05117
   Rhea 22368

50. 2,3 dioxo-L-gulonate reductase (DOGULNR), EC 1.1.1.130
   2,3-diketogulonate + hydron + NADH(2-) → 3-dehydro-L-gulonate + NAD(1-)  (cytosol)
   Genes: OOFGMAPI_03934
   Rhea 21924

51. 3-keto-L-gulonate kinase (3KGK), EC 2.7.1.53
   3-dehydro-L-gulonate + ATP(4-) → 3-dehydro-L-gulonate 6-phosphate + ADP(3-) + hydron  (cytosol)
   Genes: OOFGMAPI_03940
   Rhea 28222

52. 2,5-diketo-D-gluconate reductase (DKGLCNR1)
   2,5-didehydro-D-gluconate + hydron + NADPH(4-) → 2-dehydro-L-idonate + NADP(3-)  (cytosol)
   Genes: OOFGMAPI_03328 or OOFGMAPI_00218
   Rhea 35111

53. 2-Dehydro-L-gulonate reductase to gluconate (NADH) (2DGULRGx)
   2-dehydro-L-idonate + hydron + NADH(2-) → D-gluconate + NAD(1-)  (cytosol)
   Genes: OOFGMAPI_03912

54. gluconokinase (GNKr), EC 2.7.1.12
   ATP(4-) + D-gluconate → 6-phosphonatooxy-D-gluconate + ADP(3-) + hydron  (cytosol)
   Genes: OOFGMAPI_03785
   Rhea 19433

55. Phosphogluconate phosphatase (GNP)
   6-phosphonatooxy-D-gluconate + H2O → D-gluconate + phosphate  (cytosol)
   Genes: OOFGMAPI_04108 or OOFGMAPI_02880

56. Hydroxypyruvate reductase (NADH) (HPYRRx), EC 1.1.1.26, 1.1.1.29, 1.1.1.81
   hydron + 3-hydroxypyruvate + NADH(2-) → D-glycerate + NAD(1-)  (cytosol)
   Genes: OOFGMAPI_01157 or OOFGMAPI_03912
   Rhea 17905

57. 7-?-hydroxysteroid dehydrogenase (CHOLID)
   Cholate c + NAD(1-) → 3alpha,12alpha-dihydroxy-7-oxo-5beta-cholanate + hydron + NADH(2-)  (cytosol)
   Genes: OOFGMAPI_01729
   Rhea 19409

58. Propane-1,2-diol:NADP+ 1-oxidoreductase (PPDOy), EC 1.1.1
   hydron + (R)-lactaldehyde + NADPH(4-) → (R)-propane-1,2-diol + NADP(3-)  (cytosol)
   Genes: OOFGMAPI_00405

59. 1,3-propanediol dehydrogenase (13PPDH2)
   3-hydroxypropanal + hydron + NADPH(4-) ⇌ propane-1,3-diol + NADP(3-)  (cytosol)
   Genes: OOFGMAPI_03327
   Rhea 35599

60. acrylyl-CoA reductase (PCNO), EC 1.3.1.-, 1.3.1.84
   NADP(3-) + propionyl-CoA(4-) ⇌ hydron + NADPH(4-) + acryloyl-CoA(4-)  (cytosol)
   Genes: OOFGMAPI_03585
   Rhea 26454

61. 2,5-diketo-D-gluconate reductase (NADH) (DKGLCNR2x)
   2,5-didehydro-D-gluconate + hydron + NADH(2-) → 5-dehydro-D-gluconate + NAD(1-)  (cytosol)
   Genes: OOFGMAPI_03912
   Rhea 30103

62. 5-dehydro-D-gluconate reductase (5DGLCNR), EC 1.1.1, 1.1.1.69
   5-dehydro-D-gluconate + hydron + NADPH(4-) → D-gluconate + NADP(3-)  (cytosol)
   Genes: GAP
   Rhea 23936

63. gamma-glutamyl-gamma aminobutyric acid dehydrogenase (GGGABADr), EC 1.2.1.-
   gamma-glutamyl-gamma-aminobutyraldehyde + H2O + NADP(3-) ⇌ 4-(L-gamma-glutamylamino)butanoate + 2 hydron + NADPH(4-)  (cytosol)
   Genes: GAP
   Rhea 28410

64. gamma-glutamyl-gamma-aminobutyric acid hydrolase (GGGABAH), EC 3.5.1.94
   4-(L-gamma-glutamylamino)butanoate + H2O → gamma-aminobutyric acid + L-glutamate(1-)  (cytosol)
   Genes: GAP
   Rhea 19737

65. gamma glutamyl putrescine synthase (GGPTRCS), EC 6.3.1.11
   ATP(4-) + L-glutamate(1-) + 1,4-butanediammonium → ADP(3-) + gamma-L-glutamylputrescinium(1+) + hydron + phosphate  (cytosol)
   Genes: GAP
   Rhea 13633

66. gamma glutamyl putrescine oxidase (GGPTRCO)
   gamma-L-glutamylputrescinium(1+) + H2O + dioxygen → gamma-glutamyl-gamma-aminobutyraldehyde + hydrogen peroxide + ammonium  (cytosol)
   Genes: GAP
   Rhea 28414

67. Oxalyl-CoA decarboxylase (OXCDC), EC 4.1.1.8
   hydron + oxalyl-CoA(5-) → CO2 + formyl-CoA(4-)  (cytosol)
   Genes: OOFGMAPI_02617
   Rhea 19333

68. Formyl-CoA Transferase (FORCT), EC 2.8.3.16
   formyl-CoA(4-) + oxalate(2-) ⇌ formate + oxalyl-CoA(5-)  (cytosol)
   Genes: OOFGMAPI_02618
   Rhea 16545

69. 2-Dehydro-L-gulonate reductase to gluconate (NADPH) (2DGULRGy)
   2-dehydro-L-idonate + hydron + NADPH(4-) → D-gluconate + NADP(3-)  (cytosol)
   Genes: OOFGMAPI_03912

70. oxepin-CoA hydrolase/ 3-oxo-5,6-dehydrosuberyl-CoA semialdehyde dehydrogenase (NADP+) (OXCOAHDH)
   2-oxepin-2(3H)-ylideneacetyl-CoA(4-) + 2 H2O + NADP(3-) → 3-oxo-5,6-dehydrosuberyl-CoA(5-) + 2 hydron + NADPH(4-)  (cytosol)
   Genes: GAP
   Rhea 34875

71. 3-oxo-5,6-dehydrosuberyl-CoA thiolase (OXDHCOAT), EC 2.3.1.223
   3-oxo-5,6-dehydrosuberyl-CoA(5-) + coenzyme A(4-) → 2,3-didehydroadipoyl-CoA(5-) + acetyl-CoA(4-)  (cytosol)
   Genes: GAP
   Rhea 34799

72. 2,3-dehydroadipyl-CoA hydratase (DHACOAH), EC 4.2.1.17
   2,3-didehydroadipoyl-CoA(5-) + H2O ⇌ (3S)-hydroxyadipyl-CoA(5-)  (cytosol)
   Genes: GAP

73. 3-hydroxyadipyl-CoA dehydrogenase (NAD+) (HADPCOADH3), EC 1.1.1.157, 1.1.1.35
   (3S)-hydroxyadipyl-CoA(5-) + NAD(1-) ⇌ hydron + NADH(2-) + 3-oxoadipyl-CoA(5-)  (cytosol)
   Genes: GAP
   Rhea 34851

74. Dihydropteridine reductase (__Ecoli_panGEMs__DHPTDNR)
   6,7-Dihydropteridine + 3 hydron + NADPH(4-) → 5,6,7,8-tetrahydropteridine + NADP(3-)  (cytosol)
   Genes: OOFGMAPI_00605

75. Dihydropteridine reductase (NADH) (__Ecoli_panGEMs__DHPTDNRN)
   6,7-Dihydropteridine + 3 hydron + NADH(2-) → 5,6,7,8-tetrahydropteridine + NAD(1-)  (cytosol)
   Genes: OOFGMAPI_00605

76. 2,3-dihydroxyphenylpropionate dehydrogenase (DHPPD), EC 1.3.1.87
   3-(cis-5,6-dihydroxycyclohexa-1,3-dienyl)propanoate + NAD(1-) → 3-(2,3-dihydroxyphenyl)propanoate + hydron + NADH(2-)  (cytosol)
   Genes: GAP
   Rhea 25062

77. 2,3-dihydroxypheylpropionate 1,2-dioxygenase (HPPPNDO), EC 1.13.11.16
   3-(2,3-dihydroxyphenyl)propanoate + dioxygen → hydron + 2-hydroxy-6-oxonona-2,4-dienedioate  (cytosol)
   Genes: GAP

78. lacaldehyde reductase (S-propane-1,2-diol forming) (LCARSyi)
   hydron + (S)-lactaldehyde + NADPH(4-) → (S)-propane-1,2-diol + NADP(3-)  (cytosol)
   Genes: OOFGMAPI_00405

79. Cinnamate dioxygenase (CINNDO), EC 1.14.12.19
   trans-cinnamate + hydron + NADH(2-) + dioxygen → (E)-3-[(5S,6R)-5,6-dihydroxycyclohexa-1,3-dienyl]acrylate + NAD(1-)  (cytosol)
   Genes: GAP
   Rhea 25058

80. 2,3-dihydroxycinnamate dehydrogenase (DHCIND), EC 1.3.1.87
   (E)-3-[(5S,6R)-5,6-dihydroxycyclohexa-1,3-dienyl]acrylate + NAD(1-) → trans-caffeate + hydron + NADH(2-)  (cytosol)
   Genes: GAP

81. 2,3-dihydroxycinnamate 1,2-dioxygenase (DHCINDO), EC 1.13.11.16
   trans-caffeate + dioxygen → hydron + 2-hydroxy-6-oxonona-2,4,7-trienedioate  (cytosol)
   Genes: GAP

82. 3-(3-hydroxy-phenyl)propionate hydroxylase (3HPPPNH), EC 1.14.13.127
   3-(3-hydroxyphenyl)propanoate + hydron + NADH(2-) + dioxygen → 3-(2,3-dihydroxyphenyl)propanoate + H2O + NAD(1-)  (cytosol)
   Genes: GAP
   Rhea 24785

83. malate decarboxylating oxidoreductase (decarboxylating) (MALDDH), EC 1.1.1.83
   (R)-malate(2-) + NAD(1-) → CO2 + NADH(2-) + pyruvate  (cytosol)
   Genes: GAP
   Rhea 18365

84. Phenylpropanoate Dioxygenase (PPPNDO), EC 1.14.12.19
   hydron + NADH(2-) + dioxygen + 3-phenylpropionate → 3-(cis-5,6-dihydroxycyclohexa-1,3-dienyl)propanoate + NAD(1-)  (cytosol)
   Genes: GAP
   Rhea 20357

85. aldehyde dehydrogenase (phenylacetaldehyde, NAD) (ALDD19xr), EC 1.2.1.39, 1.2.1.5
   H2O + NAD(1-) + phenylacetaldehyde ⇌ 2 hydron + NADH(2-) + phenylacetate  (cytosol)
   Genes: GAP
   Rhea 21392

86. 3-hydroxycinnamate hydroxylase (3HCINNMH), EC 1.14.13.127
   trans-3-coumarate + hydron + NADH(2-) + dioxygen → trans-caffeate + H2O + NAD(1-)  (cytosol)
   Genes: GAP

87. 3-Hydroxypropanal Dehydrogenase (3HPADHi)
   3-hydroxypropanal + H2O + NAD(1-) → 3-hydroxypropionate + 2 hydron + NADH(2-)  (cytosol)
   Genes: GAP
   Rhea 59432

88. Methylmalonyl-CoA decarboxylase (MMCD), EC 4.1.1.41, 4.1.1.9
   hydron + (S)-methylmalonyl-CoA(5-) → CO2 + propionyl-CoA(4-)  (cytosol)
   Genes: GAP
   Rhea 61340

89. Phosphate acetyltransferase (PTA2), EC 2.3.1.222, 2.3.1.8
   phosphate + propionyl-CoA(4-) → coenzyme A(4-) + propanoyl phosphate(2-)  (cytosol)
   Genes: OOFGMAPI_02552
   Rhea 28046

90. acetate-CoA ligase (ADP-forming) (ACCOAL), EC 6.2.1.13
   ATP(4-) + coenzyme A(4-) + propionate → ADP(3-) + phosphate + propionyl-CoA(4-)  (cytosol)
   Genes: OOFGMAPI_04534 or OOFGMAPI_00413
   Rhea 29843

91. 2-methylcitrate synthase (MCITS), EC 2.3.3.5
   H2O + oxaloacetate(2-) + propionyl-CoA(4-) → 2-methylcitrate(3-) + coenzyme A(4-) + hydron  (cytosol)
   Genes: OOFGMAPI_00411
   Rhea 57492

92. 2-methylcitrate dehydratase (MCITD), EC 4.2.1.79
   2-methylcitrate(3-) → (Z)-but-2-ene-1,2,3-tricarboxylate + H2O  (cytosol)
   Genes: OOFGMAPI_00412
   Rhea 57496

93. 2-methylisocitrate dehydratase (MICITDr), EC 4.2.1.99
   (Z)-but-2-ene-1,2,3-tricarboxylate + H2O ⇌ (2S,3R)-3-hydroxybutane-1,2,3-tricarboxylate  (cytosol)
   Genes: OOFGMAPI_00122
   Rhea 17941

94. methylisocitrate lyase (MCITL2), EC 4.1.3.30
   (2S,3R)-3-hydroxybutane-1,2,3-tricarboxylate ⇌ pyruvate + succinate(2-)  (cytosol)
   Genes: OOFGMAPI_00410
   Rhea 16809

95. 2-dehydro-3-deoxy-6-phosphogalactonate aldolase (DDPGALA), EC 4.1.2.21, 4.1.2.55
   6-phosphonato-2-dehydro-3-deoxy-D-galactate(3-) ⇌ glyceraldehyde 3-phosphate(2-) + pyruvate  (cytosol)
   Genes: OOFGMAPI_04086

96. Glyceraldehyde-3-phosphate phosphatase (GAPP)
   glyceraldehyde 3-phosphate(2-) + H2O → D-glyceraldehyde + phosphate  (cytosol)
   Genes: OOFGMAPI_01844

97. 2-dehydro-3-deoxy-D-arabinonate Aldolase (2DDARAA)
   2-dehydro-3-deoxy-D-arabinonate ⇌ (Z)-1,2-ethenediol + pyruvate  (cytosol)
   Genes: OOFGMAPI_05202

98. 2-keto-3-deoxy-L-rhamnonate aldolase (LKDRA)
   2-dehydro-3-deoxy-L-rhamnonate ⇌ (S)-lactaldehyde + pyruvate  (cytosol)
   Genes: OOFGMAPI_02502
   Rhea 25784

99. Propanoyl-CoA: succinate CoA-transferase (PPCSCT), EC 2.8.3.1
   propionyl-CoA(4-) + succinate(2-) → propionate + succinyl-CoA(5-)  (cytosol)
   Genes: GAP
   Rhea 28010

100. Methylmalonyl-CoA mutase (MMM)
   succinyl-CoA(5-) → (S)-methylmalonyl-CoA(5-)  (cytosol)
   Genes: OOFGMAPI_03125

101. maltose O-acetyltransferase (MALTATr), EC 2.3.1.79
   acetyl-CoA(4-) + maltose ⇌ 1-O-acetylmaltose + coenzyme A(4-)  (cytosol)
   Genes: OOFGMAPI_00523
   Rhea 10456

102. D-glucose O-acetyltransferase (GLCATr), EC 2.3.1.79
   acetyl-CoA(4-) + D-glucopyranose ⇌ 6-O-acetyl-beta-D-glucose + coenzyme A(4-)  (cytosol)
   Genes: OOFGMAPI_00523

103. 2-Oxobutanoate formate lyase (OBTFL), EC 2.3.1, 2.3.1.54
   2-oxobutanoate + coenzyme A(4-) → formate + propionyl-CoA(4-)  (cytosol)
   Genes: ((OOFGMAPI_00914 and OOFGMAPI_00915) and OOFGMAPI_02798) or (OOFGMAPI_00914 and OOFGMAPI_00915) or (OOFGMAPI_00914 and OOFGMAPI_03443)
   Rhea 28054

104. phenylacetate-CoA ligase (PACCOAL), EC 6.2.1.30
   ATP(4-) + coenzyme A(4-) + phenylacetate → adenosine 5'-monophosphate(2-) + phenylacetyl-CoA(4-) + diphosphate(3-)  (cytosol)
   Genes: GAP
   Rhea 20956

105. phenylacetyl-CoA thioesterase (PACOAT)
   H2O + phenylacetyl-CoA(4-) → coenzyme A(4-) + hydron + phenylacetate  (cytosol)
   Genes: GAP
   Rhea 70427

106. 3-oxoadipyl-CoA thiolase (3OXCOAT), EC 2.3.1.16, 2.3.1.174
   coenzyme A(4-) + 3-oxoadipyl-CoA(5-) → acetyl-CoA(4-) + succinyl-CoA(5-)  (cytosol)
   Genes: GAP
   Rhea 19481

107. acetyl-CoA:acetoacetyl-CoA transferase (ACACCT), EC 2.8.3.8, 2.8.3.9
   acetoacetate + acetyl-CoA(4-) → acetoacetyl-CoA(4-) + acetate  (cytosol)
   Genes: (OOFGMAPI_02481 and OOFGMAPI_02480) or OOFGMAPI_01810
   Rhea 27806

108. Acetyl-CoA:hexanoate-CoA transferase (HXCT), EC 2.8.3.8
   acetyl-CoA(4-) + hexanoate → acetate + hexanoyl-CoA(4-)  (cytosol)
   Genes: OOFGMAPI_02481 and OOFGMAPI_02480

109. NADPH-dependent curcumin reductase (CURR)
   curcumin + hydron + NADPH(4-) → dihydrocurcumin + NADP(3-)  (cytosol)
   Genes: GAP
   Rhea 34819

110. NADPH-dependent dihydrocurcumin reductase (DHCURR)
   dihydrocurcumin + hydron + NADPH(4-) → NADP(3-) + tetrahydrocurcumin  (cytosol)
   Genes: GAP
   Rhea 34811

111. 3-sulfolactaldehyde reductase (3SLAR)
   hydron + NADH(2-) + 3-sulfolactaldehyde(1-) → 3-sulfopropanediol(1-) + NAD(1-)  (cytosol)
   Genes: GAP

112. myo-Inositol:oxygen oxidoreductase (INOSTO), EC 1.13.99.1
   myo-inositol + dioxygen ⇌ D-glucopyranuronate + H2O + hydron  (cytosol)
   Genes: GAP
   Rhea 23696

113. ring 1,2-phenylacetyl-CoA epoxidase (NADPH) (PACCOAE)
   hydron + NADPH(4-) + dioxygen + phenylacetyl-CoA(4-) → H2O + NADP(3-) + 2-(1,2-epoxy-1,2-dihydrophenyl)acetyl-CoA(4-)  (cytosol)
   Genes: GAP
   Rhea 32171

114. ring 1,2-epoxyphenylacetyl-CoA isomerase (oxepin-CoA forming) (REPHACCOAI)
   2-(1,2-epoxy-1,2-dihydrophenyl)acetyl-CoA(4-) ⇌ 2-oxepin-2(3H)-ylideneacetyl-CoA(4-)  (cytosol)
   Genes: GAP
   Rhea 31843